One subsystem of results_no_weight_file (opencobra/cobratoolbox), a genome-scale metabolic model of Escherichia coli str. K-12 substr. MG1655: 69 reactions.
The model file names no subsystems; reactions are grouped by the subsystem or pathway that their identifiers have in BiGG, VMH, KEGG or MetaCyc, so a group may be only a fragment of its pathway.

1. ATP:D-glucose 6-phosphotransferase
   ATP C10H12N5O13P3 + D-Glucose <=> ADP C10H12N5O10P2 + g6p  (cytosol)

2. 1D-myo-inositol-3-phosphate lyase (isomerizing)
   g6p <=> Inositol 3-phosphate  (cytosol)

3. 1D-myo-Inositol 3-phosphate phosphahydrolase
   H2O + Inositol 3-phosphate <=> Phosphate + Myo-Inositol  (cytosol)

4. myo-Inositol:NAD+ 2-oxidoreductase
   NAD+ + Myo-Inositol <=> H+ + NADH + 2-Inosose  (cytosol)

5. L-Glutamine:2,4,6/3,5-pentahydroxycyclohexanone aminotransferase
   L-Glutamine + 2-Inosose <=> 2-Oxoglutaramate + scyllo-Inosamine  (cytosol)

6. ATP:1-amino-1-deoxy-scyllo-inositol 4-phosphotransferase
   ATP C10H12N5O13P3 + scyllo-Inosamine <=> ADP C10H12N5O10P2 + 1-Amino-1-deoxy-scyllo-inositol 4-phosphate  (cytosol)

7. L-Arginine:1-amino-1-deoxy-scyllo-inositol-4-phosphate
   arg-L + 1-Amino-1-deoxy-scyllo-inositol 4-phosphate <=> Ornithine + N-Amidino-scyllo-inosamine 4-phosphate  (cytosol)

8. rxn03836
   arg-L + 1D-1-Guanidino-3-amino-1,3-dideoxy-scyllo-inositol 6-phosphate <=> Ornithine + Streptidine 6-phosphate  (cytosol)

9. dTDP-L-dihydrostreptose:streptidine-6-phosphate
   dTDP-L-dihydrostreptose + Streptidine 6-phosphate <=> DTDP C10H13N2O11P2 + O-1,4-alpha-L-Dihydrostreptosyl-streptidine 6-phosphate  (cytosol)

10. rxn04233
   O-1,4-alpha-L-Dihydrostreptosyl-streptidine 6-phosphate + NDP-N-methyl-L-glucosamine <=> NDP + Dihydrostreptomycin 6-phosphate  (cytosol)

11. rxn03804
   H+ + NADH + Streptomycin 6-phosphate <=> NAD+ + Dihydrostreptomycin 6-phosphate  (cytosol)

12. 1-Guanidino-1-deoxy-scyllo-inositol-4-phosphate 4-phosphohydrolase
   H2O + N-Amidino-scyllo-inosamine 4-phosphate <=> Phosphate + 1-Guanidino-1-deoxy-scyllo-inositol  (cytosol)

13. 1-guanidino-1-deoxy-scyllo-inositol dehydrogenase
   1-Guanidino-1-deoxy-scyllo-inositol <=> 1D-1-Guanidino-1-deoxy-3-dehydro-scyllo-inositol  (cytosol)

14. 1D-1-Guanidino-3-amino-1,3-dideoxy-scyllo-inositol:pyruvate
   pyr + 1D-1-Guanidino-3-amino-1,3-dideoxy-scyllo-inositol <=> L-Alanine + 1D-1-Guanidino-1-deoxy-3-dehydro-scyllo-inositol  (cytosol)

15. dTTP:alpha-D-glucose-1-phosphate thymidylyltransferase
   DTTP C10H13N2O14P3 + g1p <=> DTDPglucose + Diphosphate  (cytosol)

16. dTDPglucose 4,6-hydro-lyase
   DTDPglucose <=> H2O + dTDP-4-oxo-6-deoxy-D-glucose  (cytosol)

17. dTDP-4-dehydro-6-deoxy-D-glucose 3,5-epimerase
   dTDP-4-oxo-6-deoxy-D-glucose <=> DTDP-4-dehydro-6-deoxy-L-mannose  (cytosol)

18. dTDP-6-deoxy-L-mannose:NADP+ 4-oxidoreductase
   DTDP-L-rhamnose + NADP+ <=> DTDP-4-dehydro-6-deoxy-L-mannose + H+ + NADPH  (cytosol)

19. rxn06928
   g1p + NTP + HC01797 + Amino group donor <=> Phosphate + NDP-N-methyl-L-glucosamine  (cytosol)

20. rxn03805
   DTDP-L-rhamnose <=> dTDP-L-dihydrostreptose  (cytosol)

21. ATP:1D-1-guanidino-3-amino-1,3-dideoxy-scyllo-inositol6-phosphotransferase
   ATP C10H12N5O13P3 + 1D-1-Guanidino-3-amino-1,3-dideoxy-scyllo-inositol <=> ADP C10H12N5O10P2 + 1D-1-Guanidino-3-amino-1,3-dideoxy-scyllo-inositol 6-phosphate  (cytosol)

22. ATP:D-glucose 6-phosphotransferase
   ATP C10H12N5O13P3 + D-Glucose <=> g6p + ADP C10H12N5O10P2  (extracellular space)

23. 1D-myo-inositol-3-phosphate lyase (isomerizing)
   g6p <=> Inositol 3-phosphate  (extracellular space)

24. 1D-myo-Inositol 3-phosphate phosphahydrolase
   H2O + Inositol 3-phosphate <=> Myo-Inositol + Phosphate  (extracellular space)

25. myo-Inositol:NAD+ 2-oxidoreductase
   Myo-Inositol + NAD+ <=> H+ + NADH + 2-Inosose  (extracellular space)

26. L-Glutamine:2,4,6/3,5-pentahydroxycyclohexanone aminotransferase
   L-Glutamine + 2-Inosose <=> 2-Oxoglutaramate + scyllo-Inosamine  (extracellular space)

27. ATP:1-amino-1-deoxy-scyllo-inositol 4-phosphotransferase
   ATP C10H12N5O13P3 + scyllo-Inosamine <=> ADP C10H12N5O10P2 + 1-Amino-1-deoxy-scyllo-inositol 4-phosphate  (extracellular space)

28. L-Arginine:1-amino-1-deoxy-scyllo-inositol-4-phosphate
   arg-L + 1-Amino-1-deoxy-scyllo-inositol 4-phosphate <=> Ornithine + N-Amidino-scyllo-inosamine 4-phosphate  (extracellular space)

29. rxn03836
   arg-L + 1D-1-Guanidino-3-amino-1,3-dideoxy-scyllo-inositol 6-phosphate <=> Ornithine + Streptidine 6-phosphate  (extracellular space)

30. dTDP-L-dihydrostreptose:streptidine-6-phosphate
   dTDP-L-dihydrostreptose + Streptidine 6-phosphate <=> DTDP C10H13N2O11P2 + O-1,4-alpha-L-Dihydrostreptosyl-streptidine 6-phosphate  (extracellular space)

31. rxn04233
   O-1,4-alpha-L-Dihydrostreptosyl-streptidine 6-phosphate + NDP-N-methyl-L-glucosamine <=> NDP + Dihydrostreptomycin 6-phosphate  (extracellular space)

32. rxn03804
   H+ + NADH + Streptomycin 6-phosphate <=> NAD+ + Dihydrostreptomycin 6-phosphate  (extracellular space)

33. 1-Guanidino-1-deoxy-scyllo-inositol-4-phosphate 4-phosphohydrolase
   H2O + N-Amidino-scyllo-inosamine 4-phosphate <=> Phosphate + 1-Guanidino-1-deoxy-scyllo-inositol  (extracellular space)

34. 1-guanidino-1-deoxy-scyllo-inositol dehydrogenase
   1-Guanidino-1-deoxy-scyllo-inositol <=> 1D-1-Guanidino-1-deoxy-3-dehydro-scyllo-inositol  (extracellular space)

35. 1D-1-Guanidino-3-amino-1,3-dideoxy-scyllo-inositol:pyruvate
   pyr + 1D-1-Guanidino-3-amino-1,3-dideoxy-scyllo-inositol <=> L-Alanine + 1D-1-Guanidino-1-deoxy-3-dehydro-scyllo-inositol  (extracellular space)

36. dTTP:alpha-D-glucose-1-phosphate thymidylyltransferase
   g1p + DTTP C10H13N2O14P3 <=> Diphosphate + DTDPglucose  (extracellular space)

37. dTDPglucose 4,6-hydro-lyase
   DTDPglucose <=> H2O + dTDP-4-oxo-6-deoxy-D-glucose  (extracellular space)

38. dTDP-4-dehydro-6-deoxy-D-glucose 3,5-epimerase
   dTDP-4-oxo-6-deoxy-D-glucose <=> DTDP-4-dehydro-6-deoxy-L-mannose  (extracellular space)

39. dTDP-6-deoxy-L-mannose:NADP+ 4-oxidoreductase
   NADP+ + DTDP-L-rhamnose <=> H+ + NADPH + DTDP-4-dehydro-6-deoxy-L-mannose  (extracellular space)

40. rxn06928
   g1p + NTP + HC01797 + Amino group donor <=> Phosphate + NDP-N-methyl-L-glucosamine  (extracellular space)

41. rxn03805
   DTDP-L-rhamnose <=> dTDP-L-dihydrostreptose  (extracellular space)

42. ATP:1D-1-guanidino-3-amino-1,3-dideoxy-scyllo-inositol6-phosphotransferase
   ATP C10H12N5O13P3 + 1D-1-Guanidino-3-amino-1,3-dideoxy-scyllo-inositol <=> ADP C10H12N5O10P2 + 1D-1-Guanidino-3-amino-1,3-dideoxy-scyllo-inositol 6-phosphate  (extracellular space)

43. ATP:D-glucose 6-phosphotransferase
   ATP C10H12N5O13P3 + D-Glucose <=> g6p + ADP C10H12N5O10P2  (periplasm)

44. 1D-myo-inositol-3-phosphate lyase (isomerizing)
   g6p <=> Inositol 3-phosphate  (periplasm)

45. 1D-myo-Inositol 3-phosphate phosphahydrolase
   H2O + Inositol 3-phosphate <=> Myo-Inositol + Phosphate  (periplasm)

46. myo-Inositol:NAD+ 2-oxidoreductase
   Myo-Inositol + NAD+ <=> H+ + NADH + 2-Inosose  (periplasm)

47. L-Glutamine:2,4,6/3,5-pentahydroxycyclohexanone aminotransferase
   L-Glutamine + 2-Inosose <=> 2-Oxoglutaramate + scyllo-Inosamine  (periplasm)

48. ATP:1-amino-1-deoxy-scyllo-inositol 4-phosphotransferase
   ATP C10H12N5O13P3 + scyllo-Inosamine <=> ADP C10H12N5O10P2 + 1-Amino-1-deoxy-scyllo-inositol 4-phosphate  (periplasm)

49. L-Arginine:1-amino-1-deoxy-scyllo-inositol-4-phosphate
   arg-L + 1-Amino-1-deoxy-scyllo-inositol 4-phosphate <=> Ornithine + N-Amidino-scyllo-inosamine 4-phosphate  (periplasm)

50. rxn03836
   arg-L + 1D-1-Guanidino-3-amino-1,3-dideoxy-scyllo-inositol 6-phosphate <=> Ornithine + Streptidine 6-phosphate  (periplasm)

51. dTDP-L-dihydrostreptose:streptidine-6-phosphate
   dTDP-L-dihydrostreptose + Streptidine 6-phosphate <=> DTDP C10H13N2O11P2 + O-1,4-alpha-L-Dihydrostreptosyl-streptidine 6-phosphate  (periplasm)

52. rxn04233
   O-1,4-alpha-L-Dihydrostreptosyl-streptidine 6-phosphate + NDP-N-methyl-L-glucosamine <=> NDP + Dihydrostreptomycin 6-phosphate  (periplasm)

53. rxn03804
   H+ + NADH + Streptomycin 6-phosphate <=> NAD+ + Dihydrostreptomycin 6-phosphate  (periplasm)

54. 1-Guanidino-1-deoxy-scyllo-inositol-4-phosphate 4-phosphohydrolase
   H2O + N-Amidino-scyllo-inosamine 4-phosphate <=> Phosphate + 1-Guanidino-1-deoxy-scyllo-inositol  (periplasm)

55. 1-guanidino-1-deoxy-scyllo-inositol dehydrogenase
   1-Guanidino-1-deoxy-scyllo-inositol <=> 1D-1-Guanidino-1-deoxy-3-dehydro-scyllo-inositol  (periplasm)

56. 1D-1-Guanidino-3-amino-1,3-dideoxy-scyllo-inositol:pyruvate
   pyr + 1D-1-Guanidino-3-amino-1,3-dideoxy-scyllo-inositol <=> L-Alanine + 1D-1-Guanidino-1-deoxy-3-dehydro-scyllo-inositol  (periplasm)

57. dTTP:alpha-D-glucose-1-phosphate thymidylyltransferase
   g1p + DTTP C10H13N2O14P3 <=> Diphosphate + DTDPglucose  (periplasm)

58. dTDPglucose 4,6-hydro-lyase
   DTDPglucose <=> H2O + dTDP-4-oxo-6-deoxy-D-glucose  (periplasm)

59. dTDP-4-dehydro-6-deoxy-D-glucose 3,5-epimerase
   dTDP-4-oxo-6-deoxy-D-glucose <=> DTDP-4-dehydro-6-deoxy-L-mannose  (periplasm)

60. dTDP-6-deoxy-L-mannose:NADP+ 4-oxidoreductase
   NADP+ + DTDP-L-rhamnose <=> H+ + NADPH + DTDP-4-dehydro-6-deoxy-L-mannose  (periplasm)

61. rxn06928
   g1p + NTP + HC01797 + Amino group donor <=> Phosphate + NDP-N-methyl-L-glucosamine  (periplasm)

62. rxn03805
   DTDP-L-rhamnose <=> dTDP-L-dihydrostreptose  (periplasm)

63. ATP:1D-1-guanidino-3-amino-1,3-dideoxy-scyllo-inositol6-phosphotransferase
   ATP C10H12N5O13P3 + 1D-1-Guanidino-3-amino-1,3-dideoxy-scyllo-inositol <=> ADP C10H12N5O10P2 + 1D-1-Guanidino-3-amino-1,3-dideoxy-scyllo-inositol 6-phosphate  (periplasm)

64. ATP:streptomycin 6-phosphotransferase
   ATP C10H12N5O13P3 + Streptomycin <=> ADP C10H12N5O10P2 + Streptomycin 6-phosphate  (cytosol)

65. Streptomycin-6-phosphate phosphohydrolase
   H2O + Streptomycin 6-phosphate <=> Phosphate + Streptomycin  (cytosol)

66. ATP:streptomycin 6-phosphotransferase
   ATP C10H12N5O13P3 + Streptomycin <=> ADP C10H12N5O10P2 + Streptomycin 6-phosphate  (extracellular space)

67. Streptomycin-6-phosphate phosphohydrolase
   H2O + Streptomycin 6-phosphate <=> Phosphate + Streptomycin  (extracellular space)

68. ATP:streptomycin 6-phosphotransferase
   ATP C10H12N5O13P3 + Streptomycin <=> ADP C10H12N5O10P2 + Streptomycin 6-phosphate  (periplasm)

69. Streptomycin-6-phosphate phosphohydrolase
   H2O + Streptomycin 6-phosphate <=> Phosphate + Streptomycin  (periplasm)

Subsystem: Streptomycin biosynthesis